1965277.0 (lanl/friendlyNets): Glycine, serine and threonine metabolism
Organism: Zoogloea sp. LCSB751
23 reactions and 31 genes.
The model file names no subsystems; reactions are grouped by the subsystem or pathway that their identifiers have in BiGG, VMH, KEGG or MetaCyc, so a group may be only a fragment of its pathway.

reaction | equation | compartment | EC | gene rule | PMID
ATP:L-aspartate 4-phosphotransferase | ATP + L-Aspartate <-> 4-Phospho-L-aspartate + ADP | cytosol | 2.7.2.4 | WP_079434991.1 | -
L-Aspartate-4-semialdehyde:NADP+ oxidoreductase (phosphorylating) | NADPH + H+ + 4-Phospho-L-aspartate -> NADP + Phosphate + L-Aspartate4-semialdehyde | cytosol | 1.2.1.11 | WP_079433667.1 | -
L-Homoserine:NAD+ oxidoreductase | L-Homoserine + NAD <-> NADH + H+ + L-Aspartate4-semialdehyde | cytosol | 1.1.1.3 | WP_079433990.1 | -
L-Homoserine:NADP+ oxidoreductase | NADP + L-Homoserine <-> NADPH + H+ + L-Aspartate4-semialdehyde | cytosol | 1.1.1.3 | WP_079433990.1 | -
Sarcosine:oxygen oxidoreductase (demethylating) | Sarcosine + H2O + O2 -> Formaldehyde + H2O2 + Glycine | cytosol | 1.5.3.1 | (WP_079437539.1 and WP_216820026.1) or WP_079437540.1 | -
5,10-Methylenetetrahydrofolate:glycine hydroxymethyltransferase | H2O + Glycine + 5-10-Methylenetetrahydrofolate <-> Tetrahydrofolate + L-Serine | cytosol | 2.1.2.1 | WP_079435856.1 | -
L-serine ammonia-lyase | L-Serine -> NH3 + Pyruvate | cytosol | 4.2.1.13, 4.3.1.17, 4.3.1.19 | WP_139379789.1 or WP_079434579.1 | -
L-Serine:pyruvate aminotransferase | Pyruvate + L-Serine <-> Hydroxypyruvate + L-Alanine | cytosol | 2.6.1.51 | WP_079434600.1 | -
D-Glycerate:NAD+ 2-oxidoreductase | NAD + Glycerate <-> NADH + H+ + Hydroxypyruvate | cytosol | 1.1.1.26, 1.1.1.29, 1.1.1.81 | WP_079434635.1 | -
L-serine hydro-lyase [adding 1-C-(indol-3-yl)glycerol 3-phosphate; L-tryptophan and glyceraldehyde-3-phosphate-forming] | L-Serine + Indoleglycerol phosphate -> H2O + L-Tryptophan + Glyceraldehyde3-phosphate | cytosol | 4.2.1.20 | WP_079433662.1 and WP_079433661.1 | -
L-serine hydro-lyase (adding homocysteine; L-cystathionine-forming) | L-Serine + Homocysteine -> H2O + (2R)-2-azaniumyl-4-{[(2R)-2-azaniumyl-2-carboxylatoethyl]sulfanyl}butanoate | cytosol | 4.2.1.22 | - | -
S-aminomethyldihydrolipoylprotein:(6S)-tetrahydrofolate aminomethyltransferase (ammonia-forming) | Tetrahydrofolate + S-Aminomethyldihydrolipoylprotein -> NH3 + 5-10-Methylenetetrahydrofolate + Dihydrolipolprotein | cytosol | 2.1.2.10 | WP_079433569.1 and WP_079433568.1 | -
dihydrolipoylprotein:NAD+ oxidoreductase | Dihydrolipolprotein + NAD <-> Lipoylprotein + NADH + H+ | cytosol | 1.8.1.4 | WP_079436395.1 | -
glycine:lipoylprotein oxidoreductase (decarboxylating and acceptor-aminomethylating) | Glycine + H+ + Lipoylprotein -> S-Aminomethyldihydrolipoylprotein + CO2 | cytosol | 1.4.4.2 | WP_079433570.1 | -
Acetyl-CoA:glycine C-acetyltransferase | Acetyl-CoA + Glycine -> L-2-Amino-acetoacetate + CoA | cytosol | 2.3.1.29 | WP_079436586.1 | -
Aminoacetone:oxygen oxidoreductase(deaminating)(flavin-containing) | Aminoacetone + H2O + O2 -> 2-Oxopropanal + NH3 + H2O2 | cytosol | 1.4.3.21, 1.4.3.4 | WP_079436130.1 | -
ATP:L-homoserine O-phosphotransferase | ATP + L-Homoserine -> O-Phospho-L-homoserine + ADP + H+ | cytosol | 2.7.1.39 | WP_079434843.1 or WP_079434286.1 | -
O-phospho-L-homoserine phosphate-lyase (adding water;L-threonine-forming) | H2O + O-Phospho-L-homoserine -> Phosphate + L-Threonine | cytosol | 4.2.3.1, 4.2.99.2 | WP_079435717.1 | -
L-threonine ammonia-lyase (2-oxobutanoate-forming) | L-Threonine -> 2-Oxobutyrate + NH3 | cytosol | 4.3.1.19 | WP_139379789.1 or WP_079434579.1 | -
O-phospho-L-serine phosphohydrolase | phosphoserine + H2O -> Phosphate + L-Serine | cytosol | 3.1.3.3 | WP_079435838.1 or WP_079435817.1 or WP_079434286.1 | -
L-cystathionine cysteine-lyase (deaminating; 2-oxobutanoate-forming) | Cystathionine + H2O -> NH3 + L-Cysteine + 2-Oxobutyrate | cytosol | 4.4.1.1 | WP_079434994.1 | -
choline dehydrogenase | NAD + Choline <-> Betaine aldehyde + NADH + H+ | cytosol | 1.1.1.1 | WP_216820063.1 or WP_254050931.1 or WP_079436464.1 or WP_254050927.1 | -
3-Phosphoserine:2-oxoglutarate aminotransferase | 2-Oxoglutarate + phosphoserine <-> 3-Phosphonooxypyruvate + L-Glutamate | cytosol | 2.6.1.52 | WP_079434028.1 or WP_079435460.1 | -